Pathway: Thiamine metabolism - Sphingomonas sp. NIC1
KEGG pathway snj00730
Organism: Sphingomonas sp. NIC1 (Prokaryotes > Bacteria > Alphaproteobacteria > Sphingomonas)
The steps and any description are KEGG's general ones. This genome's genes are matched to them by orthology.
Class: Metabolism > Metabolism of cofactors and vitamins

[Thiamine biosynthesis, prokaryotes, AIR (+ DXP/tyrosine) => TMP/TPP (module M00127, partly present)]
1) Sulfur-carrier protein => Adenylyl-[sulfur-carrier protein]. Reaction R07459. No gene is listed for this step.
2) Adenylyl-[sulfur-carrier protein] => Thiocarboxy-[sulfur-carrier protein]. Reaction R07461. No gene is listed for this step.
3) New starting compound: L-Tyrosine => Iminoglycine. Reaction R10246. No gene is listed for this step.
4) 1-Deoxy-D-xylulose 5-phosphate + Iminoglycine + Thiocarboxy-[sulfur-carrier protein] => 2-[(2R,5Z)-2-Carboxy-4-methylthiazol-5(2H)-ylidene]ethyl phosphate. 1-Deoxy-D-xylulose 5-phosphate + Iminoglycine + Thiocarboxy-[sulfur-carrier protein] <=> 2-[(2R,5Z)-2-Carboxy-4-methylthiazol-5(2H)-ylidene]ethyl phosphate + Sulfur-carrier protein + 2 H2O (R10247, EC 2.8.1.10). Catalysed by thiazole synthase: A7E77_10125.
5) 2-[(2R,5Z)-2-Carboxy-4-methylthiazol-5(2H)-ylidene]ethyl phosphate => 2-(2-Carboxy-4-methylthiazol-5-yl)ethyl phosphate. Reaction R09977. No gene is listed for this step.
6) New starting compound: Aminoimidazole ribotide => 4-Amino-2-methyl-5-(phosphooxymethyl)pyrimidine. Aminoimidazole ribotide + S-Adenosyl-L-methionine <=> 4-Amino-2-methyl-5-(phosphooxymethyl)pyrimidine + 5'-Deoxyadenosine + L-Methionine + Formate + CO (R03472, EC 4.1.99.17). Catalysed by phosphomethylpyrimidine synthase: A7E77_06830.
7) 4-Amino-2-methyl-5-(phosphooxymethyl)pyrimidine => 4-Amino-5-hydroxymethyl-2-methylpyrimidine diphosphate. ATP + 4-Amino-2-methyl-5-(phosphooxymethyl)pyrimidine <=> ADP + 4-Amino-5-hydroxymethyl-2-methylpyrimidine diphosphate (R04509, EC 2.7.4.7). Catalysed by hydroxymethylpyrimidine/phosphomethylpyrimidine kinase: A7E77_05765.
8) 4-Amino-5-hydroxymethyl-2-methylpyrimidine diphosphate + 2-(2-Carboxy-4-methylthiazol-5-yl)ethyl phosphate => Thiamin monophosphate. 4-Amino-5-hydroxymethyl-2-methylpyrimidine diphosphate + 2-(2-Carboxy-4-methylthiazol-5-yl)ethyl phosphate <=> Thiamin monophosphate + Diphosphate + CO2 (R10712, EC 2.5.1.3). Catalysed by thiamine-phosphate pyrophosphorylase: A7E77_01195, A7E77_07530.
9) Thiamin monophosphate => Thiamin diphosphate. ATP + Thiamin monophosphate <=> ADP + Thiamin diphosphate (R00617, EC 2.7.4.16). Catalysed by thiamine-monophosphate kinase: A7E77_10735.

[Thiamine salvage pathway, HMP/HET => TMP (module M00899, partly present)]
1) 5-(2-Hydroxyethyl)-4-methylthiazole => 4-Methyl-5-(2-phosphooxyethyl)thiazole. Reaction R04448. No gene is listed for this step.
2) New starting compound: 4-Amino-5-hydroxymethyl-2-methylpyrimidine => 4-Amino-2-methyl-5-(phosphooxymethyl)pyrimidine. ATP + 4-Amino-5-hydroxymethyl-2-methylpyrimidine <=> ADP + 4-Amino-2-methyl-5-(phosphooxymethyl)pyrimidine (R03471, EC 2.7.1.49). Catalysed by hydroxymethylpyrimidine/phosphomethylpyrimidine kinase: A7E77_05765.
3) 4-Amino-2-methyl-5-(phosphooxymethyl)pyrimidine => 4-Amino-5-hydroxymethyl-2-methylpyrimidine diphosphate. Reaction R04509 (A7E77_05765), as in step 7 of module M00127.
4) 4-Amino-5-hydroxymethyl-2-methylpyrimidine diphosphate + 4-Methyl-5-(2-phosphooxyethyl)thiazole => Thiamin monophosphate. 4-Amino-5-hydroxymethyl-2-methylpyrimidine diphosphate + 4-Methyl-5-(2-phosphooxyethyl)thiazole <=> Diphosphate + Thiamin monophosphate (R03223, EC 2.5.1.3). Catalysed by thiamine-phosphate pyrophosphorylase: A7E77_01195, A7E77_07530.

[Further reactions]
Thiamin diphosphate => Thiamin triphosphate. Thiamin diphosphate + ADP <=> Thiamin triphosphate + AMP (R11319, EC 2.7.4.3). Catalysed by adenylate kinase: A7E77_02685.
D-Glyceraldehyde 3-phosphate + Pyruvate => 1-Deoxy-D-xylulose 5-phosphate. Pyruvate + D-Glyceraldehyde 3-phosphate <=> 1-Deoxy-D-xylulose 5-phosphate + CO2 (R05636, EC 2.2.1.7). Catalysed by 1-deoxy-D-xylulose-5-phosphate synthase: A7E77_11305.
[Enzyme]-cysteine + L-Cysteine => [Enzyme]-S-sulfanylcysteine. [Enzyme]-cysteine + L-Cysteine <=> [Enzyme]-S-sulfanylcysteine + L-Alanine (R07460, EC 2.8.1.7). Catalysed by cysteine desulfurase: A7E77_10985, A7E77_10990.
